One subsystem of Lactobacillus kalixensis DSM 16043 (Tjmoutinho/Lactobacillus), a genome-scale metabolic model of Lactobacillus kalixensis DSM 16043: 43 reactions and 33 genes.
The model file names no subsystems; reactions are grouped by the subsystem or pathway that their identifiers have in BiGG, VMH, KEGG or MetaCyc, so a group may be only a fragment of its pathway.

1. ATP phosphohydrolase (protein-secreting), EC 3.6.1.15, 3.6.1.3, 3.6.1.5
   H2O + ATP → ADP + Phosphate + H+  (cytosol)
   Genes: 1423763_._3_._peg_._186

2. guanosine-3',5'-bis(diphosphate) 3'-diphosphohydrolase, EC 3.1.7.2
   H2O + Guanosine 3',5'-bis(diphosphate) → PPi + GDP  (cytosol)
   Genes: 1423763_._3_._peg_._1863

3. ATP:AMP phosphotransferase, EC 2.7.4.3
   ATP + AMP + H+ ⇌ 2 ADP  (cytosol)
   Genes: 1423763_._3_._peg_._1012

4. 2'-Deoxyguanosine 5'-triphosphate:oxydized-thioredoxin 2'-oxidoreductase, EC 1.17.4.2
   GTP + trdrd → H2O + dGTP + trdox  (cytosol)
   Genes: 1423763_._3_._peg_._406

5. ATP:deoxyguanosine 5'-phosphotransferase, EC 2.7.1.113
   ATP + Deoxyguanosine ⇌ ADP + H+ + dGMP  (cytosol)
   Genes: ((1423763_._3_._peg_._1774 or 1423763_._3_._peg_._1775) and (1423763_._3_._peg_._1774 or 1423763_._3_._peg_._1775)) or (1423763_._3_._peg_._1774 or 1423763_._3_._peg_._1775)

6. ATP:(d)GMP phosphotransferase, EC 2.7.4.12, 2.7.4.8
   ATP + H+ + dGMP ⇌ ADP + dGDP  (cytosol)
   Genes: 1423763_._3_._peg_._574 or 1423763_._3_._peg_._574

7. Adenosine ribohydrolase, EC 3.2.2.1, 3.2.2.7, 3.2.2.8
   H2O + Adenosine ⇌ D-Ribose + Adenine  (cytosol)
   Genes: 1423763_._3_._peg_._608

8. Xanthosine ribohydrolase, EC 3.2.2.1, 3.2.2.8
   H2O + Xanthosine ⇌ D-Ribose + XAN  (cytosol)
   Genes: 1423763_._3_._peg_._608

9. Inosine ribohydrolase, EC 3.2.2.1, 3.2.2.2, 3.2.2.8
   H2O + Inosine ⇌ D-Ribose + HYXN  (cytosol)
   Genes: 1423763_._3_._peg_._608

10. Guanosine ribohydrolase, EC 3.2.2.1, 3.2.2.8
   H2O + Guanosine ⇌ D-Ribose + Guanine  (cytosol)
   Genes: 1423763_._3_._peg_._608

11. GMP:diphosphate 5-phospho-alpha-D-ribosyltransferase, EC 2.4.2.22, 2.4.2.7, 2.4.2.8
   PRPP + Guanine → PPi + H+ + GMP  (cytosol)
   Genes: 1423763_._3_._peg_._1337 or 1423763_._3_._peg_._72

12. inosine-5'-phosphate:NADP+ oxidoreductase (aminating), EC 1.6.6.8, 1.7.1.7
   NADPH + 2 H+ + GMP → NADP + NH3 + IMP  (cytosol)
   Genes: 1423763_._3_._peg_._1419

13. IMP:L-aspartate ligase (GDP-forming), EC 6.3.4.4
   GTP + L-Aspartate + IMP → Phosphate + GDP + 2 H+ + Adenylosuccinate  (cytosol)
   Genes: 1423763_._3_._peg_._1418

14. N6-(1,2-dicarboxyethyl)AMP AMP-lyase (fumarate-forming), EC 4.3.2.2
   Adenylosuccinate ⇌ AMP + Fumarate  (cytosol)
   Genes: 1423763_._3_._peg_._1167 or 1423763_._3_._peg_._1167

15. 1-(5'-Phosphoribosyl)-5-amino-4-(N-succinocarboxamide)-imidazole AMP-lyase, EC 4.3.2.2
   SAICAR ⇌ H+ + Fumarate + AICAR  (cytosol)
   Genes: 1423763_._3_._peg_._1167 or 1423763_._3_._peg_._1167

16. 10-Formyltetrahydrofolate:5'-phosphoribosyl-5-amino-4-imidazolecarboxamide formyltransferase, EC 2.1.2.3
   10-Formyltetrahydrofolate + AICAR ⇌ Tetrahydrofolate + FAICAR  (cytosol)
   Genes: 1423763_._3_._peg_._1796 and 1423763_._3_._peg_._1796

17. IMP 1,2-hydrolase (decyclizing), EC 2.1.2.3, 3.5.4.10
   H2O + IMP ⇌ FAICAR  (cytosol)
   Genes: 1423763_._3_._peg_._1796 and 1423763_._3_._peg_._1796

18. IMP:NAD+ oxidoreductase, EC 1.1.1.205
   H2O + NAD + IMP ⇌ NADH + H+ + XMP  (cytosol)
   Genes: 1423763_._3_._peg_._1948

19. ATP:GMP phosphotransferase, EC 2.7.4.8
   ATP + H+ + GMP ⇌ ADP + GDP  (cytosol)
   Genes: 1423763_._3_._peg_._574 or 1423763_._3_._peg_._574

20. Guanine aminohydrolase, EC 3.5.4.3
   H2O + H+ + Guanine → NH3 + XAN  (cytosol)
   Genes: 1423763_._3_._peg_._1726

21. XMP:pyrophosphate phosphoribosyltransferase, EC 2.4.2.22, 2.4.2.8
   PRPP + XAN → PPi + H+ + XMP  (cytosol)
   Genes: (1423763_._3_._peg_._1337 or 1423763_._3_._peg_._72) or 1423763_._3_._peg_._262

22. IMP:diphosphate phospho-D-ribosyltransferase, EC 2.4.2.8
   PRPP + HYXN → PPi + H+ + IMP  (cytosol)
   Genes: 1423763_._3_._peg_._1337 or 1423763_._3_._peg_._72

23. AMP:diphosphate phospho-D-ribosyltransferase, EC 2.4.2.7, 2.4.2.8
   PRPP + Adenine → PPi + AMP + H+  (cytosol)
   Genes: 1423763_._3_._peg_._1790

24. 5-phosphoribosylamine:diphosphate phospho-alpha-D-ribosyltransferase (glutamate-amidating), EC 2.4.2.14
   H2O + L-Glutamine + PRPP → PPi + L-Glutamate + H+ + 5-Phosphoribosylamine  (cytosol)
   Genes: 1423763_._3_._peg_._1798

25. 5-Phospho-D-ribosylamine:glycine ligase (ADP-forming), EC 6.3.4.13
   ATP + Glycine + 5-Phosphoribosylamine → ADP + Phosphate + H+ + GAR  (cytosol)
   Genes: 1423763_._3_._peg_._1795

26. 1-(5-Phosphoribosyl)-5-amino-4-carboxyimidazole:L-aspartate ligase (ADP-forming), EC 6.3.2.6
   ATP + L-Aspartate + 5'-Phosphoribosyl-4-carboxy-5-aminoimidazole → ADP + Phosphate + H+ + SAICAR  (cytosol)
   Genes: 1423763_._3_._peg_._1802 or 1423763_._3_._peg_._1797

27. ADPribose ribophosphohydrolase, EC 3.6.1.-, 3.6.1.13, 3.6.1.21
   H2O + ADPribose → AMP + 2 H+ + ribose-5-phosphate  (cytosol)
   Genes: 1423763_._3_._peg_._643

28. ATP:deoxyadenosine 5'-phosphotransferase, EC 2.7.1.76
   ATP + Deoxyadenosine ⇌ ADP + H+ + dAMP  (cytosol)
   Genes: (1423763_._3_._peg_._1774 or 1423763_._3_._peg_._1775) and (1423763_._3_._peg_._1774 or 1423763_._3_._peg_._1775)

29. ATP:dAMP phosphotransferase, EC 2.7.4.11, 2.7.4.3
   ATP + H+ + dAMP ⇌ ADP + dADP  (cytosol)
   Genes: 1423763_._3_._peg_._1012

30. 2'-Deoxyadenosine 5'-diphosphate:oxidized-thioredoxin 2'-oxidoreductase, EC 1.17.4.1
   ADP + trdrd → H2O + dADP + trdox  (cytosol)
   Genes: 1423763_._3_._peg_._1545

31. ATP:GTP 3'-diphosphotransferase, EC 2.7.6.5
   ATP + GTP ⇌ AMP + 2 H+ + Guanosine 5'-triphosphate,3'-diphosphate  (cytosol)
   Genes: 1423763_._3_._peg_._1863 or (1423763_._3_._peg_._116 or 1423763_._3_._peg_._356)

32. ATP diphosphate-lyase (cyclizing; 3',5'-cyclic-AMP-forming), EC 4.6.1.1
   ATP → PPi + H+ + cAMP  (cytosol)
   Genes: 1423763_._3_._peg_._115 or 1423763_._3_._peg_._115

33. 2',3'-Cyclic AMP 3'-nucleotidohydrolase, EC 3.1.4.16
   H2O + 2',3'-Cyclic AMP → H+ + 3'-AMP  (cytosol)
   Genes: 1423763_._3_._peg_._1686

34. 2',3'-Cyclic GMP 3'-nucleotidohydrolase, EC 3.1.4.16
   H2O + 2',3'-Cyclic GMP → H+ + Gp  (cytosol)
   Genes: 1423763_._3_._peg_._1686

35. 5'-Phosphoribosylformylglycinamide:L-glutamine amido-ligase (ADP-forming), EC 6.3.5.3
   H2O + ATP + L-Glutamine + N-Formyl-GAR → ADP + Phosphate + L-Glutamate + H+ + 5'-Phosphoribosylformylglycinamidine  (cytosol)
   Genes: 1423763_._3_._peg_._1799 and 1423763_._3_._peg_._1800 and 1423763_._3_._peg_._1801

36. 2-(Formamido)-N1-(5-phosphoribosyl)acetamidine cyclo-ligase (ADP-forming), EC 6.3.3.1
   ATP + 5'-Phosphoribosylformylglycinamidine ⇌ ADP + Phosphate + H+ + AIR  (cytosol)
   Genes: 1423763_._3_._peg_._1797 or 1423763_._3_._peg_._1797

37. ATP:adenosine 5'-phosphotransferase, EC 2.7.1.20, 2.7.1.74
   ATP + Adenosine ⇌ ADP + AMP + H+  (cytosol)
   Genes: 1423763_._3_._peg_._1318

38. 2'-Deoxyguanosine 5'-diphosphate:oxidized-thioredoxin 2'-oxidoreductase, EC 1.17.4.1
   GDP + trdrd → H2O + dGDP + trdox  (cytosol)
   Genes: 1423763_._3_._peg_._1545

39. 5-Hydroxyisourate amidohydrolase, EC 3.5.2.17
   H2O + 5-Hydroxyisourate → H+ + 5-Hydroxy-2-oxo-4-ureido-2,5-dihydro-1H-imidazole-5-carboxylate  (cytosol)
   Genes: 1423763_._3_._peg_._959

40. rxn04457
   5-Hydroxy-2-oxo-4-ureido-2,5-dihydro-1H-imidazole-5-carboxylate → CO2 + (R)-Allantoin  (cytosol)

41. Deoxyadenosine aminohydrolase, EC 3.5.4.4
   H2O + H+ + Deoxyadenosine → NH3 + Deoxyinosine  (cytosol)
   Genes: 1423763_._3_._peg_._1726

42. Adenosine aminohydrolase, EC 3.5.4.4
   H2O + H+ + Adenosine → NH3 + Inosine  (cytosol)
   Genes: 1423763_._3_._peg_._1726

43. 2'-Deoxyadenosine 5'-triphosphate:oxydized-thioredoxin 2'-oxidoreductase, EC 1.17.4.2
   ATP + trdrd → H2O + dATP + trdox  (cytosol)
   Genes: 1423763_._3_._peg_._406

Genes: 1423763_._3_._peg_._1337, 1423763_._3_._peg_._72, 1423763_._3_._peg_._186, 1423763_._3_._peg_._1167, 1423763_._3_._peg_._1863, 1423763_._3_._peg_._1419, 1423763_._3_._peg_._1012, 1423763_._3_._peg_._406, 1423763_._3_._peg_._1774, 1423763_._3_._peg_._1775, 1423763_._3_._peg_._608, 1423763_._3_._peg_._1790, 1423763_._3_._peg_._1798, 1423763_._3_._peg_._1418, 1423763_._3_._peg_._574, 1423763_._3_._peg_._1802, 1423763_._3_._peg_._1797, 1423763_._3_._peg_._262, 1423763_._3_._peg_._1796, 1423763_._3_._peg_._643, 1423763_._3_._peg_._1795, 1423763_._3_._peg_._1545, 1423763_._3_._peg_._116, 1423763_._3_._peg_._356, 1423763_._3_._peg_._115, 1423763_._3_._peg_._1686, 1423763_._3_._peg_._1948, 1423763_._3_._peg_._1799, 1423763_._3_._peg_._1800, 1423763_._3_._peg_._1801, 1423763_._3_._peg_._1318, 1423763_._3_._peg_._959, 1423763_._3_._peg_._1726

Subsystem: Purine metabolism